One subsystem of Path2Models BMID000000141162, a genome-scale metabolic model of Pseudomonas aeruginosa (strain PA7): 7 reactions and 29 genes.
The model assigns no subsystems; reactions are grouped by the KEGG pathway of their KEGG reaction, so a group may be only a fragment of its pathway. Arrows are two-way because the pipeline did not curate directions.

1. L-Glutamine amidohydrolase, EC 1.4.1.13, 1.4.7.1, 3.5.1.2, 3.5.1.38, 4.3.3.6, 6.3.5.4, 6.3.5.5
   H2O + L-glutamine zwitterion <=> NH4(+) + L-glutamate  (intracellular)
   Genes: PSPA7_3635 or PSPA7_4048 or PSPA7_0387 or PSPA7_0389 or PSPA7_1774 or PSPA7_3247 or PSPA7_3764 or PSPA7_5853 or PSPA7_6309 or PSPA7_6323 or MetaCyc_GHMY_3635_MONOMER or MetaCyc_GHMY_5475_MONOMER or MetaCyc_GHMY_5477_MONOMER or MetaCyc_GHMY_5771_MONOMER or MetaCyc_GHMY_5772_MONOMER or MetaCyc_GHMY_1668_MONOMER

2. L-glutamate:NAD+ oxidoreductase (deaminating), EC 1.4.1.2, 1.4.1.3, 1.4.1.4
   H2O + NAD(+) + L-glutamate <=> H(+) + NADH(2-) + NH4(+) + 2-oxoglutarate  (intracellular)
   Genes: PSPA7_2072 or PSPA7_5228 or PSPA7_0542 or PSPA7_5772 or PSPA7_5773 or MetaCyc_GHMY_2072_MONOMER

3. L-Glutamate:NADP+ oxidoreductase (deaminating), EC 1.4.1.13, 1.4.1.2, 1.4.1.3, 1.4.1.4
   H2O + NADP(+) + L-glutamate <=> H(+) + NH4(+) + 2-oxoglutarate + NADPH  (intracellular)
   Genes: PSPA7_5228 or PSPA7_0542 or PSPA7_2072 or PSPA7_5772 or PSPA7_5773 or MetaCyc_GHMY_5227_MONOMER or MetaCyc_GHMY_5771_MONOMER or MetaCyc_GHMY_5772_MONOMER

4. D-Glutamine amidohydrolase, EC 3.5.1.2, 3.5.1.35, 3.5.1.38
   NH4(+) + D-glutamate <=> D-glutamine + H2O  (intracellular)
   Genes: PSPA7_4048 or PSPA7_3635

5. glutamate racemase, EC 5.1.1.3
   L-glutamate <=> D-glutamate  (intracellular)
   Genes: PSPA7_5311 or MetaCyc_GHMY_5310_MONOMER

6. UDP-N-acetylmuramoyl-L-alanine:D-glutamate ligase(ADP-forming), EC 6.3.2.9
   H(+) + ADP + phosphate + UDP-N-acetylmuramoyl-L-alanyl-D-glutamate(4-) <=> UDP-N-acetylmuramoyl-L-alaninate(3-) + ATP + D-glutamate  (intracellular)
   Genes: PSPA7_4986 or MetaCyc_GHMY_4985_MONOMER

7. UDP-N-acetylmuramate:L-alanine ligase (ADP-forming), EC 6.3.2.8
   H(+) + UDP-N-acetylmuramoyl-L-alaninate(3-) + ADP + phosphate <=> ATP + L-alanine zwitterion + UDP-N-acetyl-alpha-D-muramate  (intracellular)
   Genes: PSPA7_4983 or MetaCyc_GHMY_4982_MONOMER

Subsystem: D-Glutamine and D-glutamate metabolism